MEint2729_SEED_model (celawson87/reverseEcology): Amino sugar and nucleotide sugar metabolism
Organism: an organism or community that the file does not name
5 reactions and 6 genes.
The model file names no subsystems; reactions are grouped by the subsystem or pathway that their identifiers have in BiGG, VMH, KEGG or MetaCyc, so a group may be only a fragment of its pathway.

1. Phosphoenolpyruvate:UDP-N-acetyl-D-glucosamine (rxn00461_c0), EC 2.5.1.7
   Phosphoenolpyruvate + UDP-N-acetylglucosamine ⇌ UDP-N-acetylglucosamine enolpyruvate + H+ + Phosphate  (cytosol_0)
   Genes: kb|g.261676.CDS.871

2. UDP-N-acetylmuramate:NADP+ oxidoreductase (rxn02285_c0), EC 1.1.1.158
   UDP-MurNAc + NADP ⇌ UDP-N-acetylglucosamine enolpyruvate + H+ + NADPH  (cytosol_0)
   Genes: kb|g.261676.CDS.726

3. UDP-N-acetyl-D-glucosamine 4-epimerase (rxn00295_c0), EC 5.1.3.7
   UDP-N-acetylglucosamine ⇌ UDP-N-acetyl-D-galactosamine  (cytosol_0)
   Genes: kb|g.261676.CDS.133 or kb|g.261676.CDS.1576

4. D-Glucosamine 1-phosphate 1,6-phosphomutase (rxn01485_c0), EC 5.4.2.2
   D-Glucosamine1-phosphate ⇌ D-Glucosamine phosphate  (cytosol_0)
   Genes: kb|g.261676.CDS.15

5. N-Acetyl-D-glucosamine-6-phosphate amidohydrolase (rxn01484_c0), EC 3.5.1.25
   H2O + N-Acetyl-D-glucosamine 6-phosphate ⇌ Acetate + D-Glucosamine phosphate  (cytosol_0)
   Genes: kb|g.261676.CDS.1554

Genes: kb|g.261676.CDS.871, kb|g.261676.CDS.133, kb|g.261676.CDS.1576, kb|g.261676.CDS.15, kb|g.261676.CDS.1554, kb|g.261676.CDS.726